One subsystem of blankName (saracardoso/Metabolic_Models), a genome-scale metabolic model of Homo sapiens: 63 reactions and 50 genes.

1. MAR00457, EC 2.7.1.31
   ATP + glycerate → 3-phospho-D-glycerate + ADP + H+  (cytosol)
   Genes: GLYCTK
   Evidence: PMID 16753811, 216417, 2537226, 6252205
   Rhea 23517, 23516; KEGG R01514; MetaNetX MNXR100328

2. MAR03839, EC 1.1.1.95
   3-phospho-D-glycerate + NAD+ ⇌ 3-phosphonooxypyruvate + H+ + NADH  (cytosol)
   Genes: PHGDH or UBAC2
   Evidence: PMID 14645240
   KEGG R01513; MetaNetX MNXR102527

3. MAR03841, EC 2.6.1.52
   3-phosphonooxypyruvate + glutamate ⇌ 3-phosphoserine + AKG  (cytosol)
   Genes: PSAT1
   Evidence: PMID 12633500, 6089514
   KEGG R04173; MetaNetX MNXR103225

4. MAR03843, EC 3.1.3.3
   3-phosphoserine + H2O → Pi + serine  (cytosol)
   Genes: VPS29 or PSPH
   Evidence: PMID 4307821
   KEGG R00582; MetaNetX MNXR103260

5. MAR03845, EC 2.1.2.1
   serine + THF ⇌ 5,10-methylene-THF + glycine + H2O  (cytosol)
   Genes: SHMT1
   Evidence: PMID 10762066, 6821365, 8505317
   Rhea 15484, 15481; KEGG R00945; MetaNetX MNXR100142

6. MAR03901, EC 2.1.1.20
   glycine + SAM → H+ + SAH + sarcosine  (cytosol)
   Genes: GNMT
   Evidence: PMID 9597750
   Rhea 19938, 19937; KEGG R00367; MetaNetX MNXR100391 Closed in the default model.

7. MAR04700, EC 1.5.8.4
   formaldehyde + H+ + NADPH + sarcosine → dimethylglycine + H2O + NADP+  (cytosol)
   Genes: PDPR or DMGDH
   KEGG R01565; MetaNetX MNXR107055 Closed in the default model.

8. MAR04582, EC 2.1.4.1
   arginine + glycine ⇌ guanidinoacetate + ornithine  (cytosol)
   Genes: GATM
   Evidence: PMID 15465786, 9148748
   KEGG R00565; MetaNetX MNXR106585

9. Formation of Hexanoyl-Glycine, EC 2.3.1.13
   glycine + hexanoyl-CoA → CoA + H+ + Hexanoyl-Glycine  (cytosol)
   Genes: GLYAT
   Evidence: PMID 500826, 8283379, 22133302, 8725270 Closed in the default model.

10. Formation of Suberyl-Glycine, EC 2.3.1.13
   glycine + Suberyl Coenzyme A → CoA + H+ + Suberyl-Glycine  (cytosol)
   Genes: GLYAT
   Evidence: PMID 2775902, 947635 Closed in the default model.

11. MAR03883, EC 4.3.1.17, 4.3.1.19
   serine → H+ + NH3 + pyruvate  (cytosol)
   Genes: SDS or SDSL or SRR
   Evidence: PMID 4433562
   KEGG R00220; MetaNetX MNXR104339

12. MAR04198, EC 2.6.1.51
   pyruvate + serine → alanine + hydroxypyruvate  (cytosol)
   Genes: AGXT
   Evidence: PMID 10347152, 6469715
   KEGG R00585; MetaNetX MNXR104504

13. MAR04200, EC 4.3.1.17, 4.3.1.19
   serine → dehydroalanine + H2O  (cytosol)
   Genes: SDS or SDSL or SRR
   Evidence: PMID 4433562
   KEGG R00590; MetaNetX MNXR104344

14. MAR03974, EC 4.3.1.17, 4.3.1.19
   dehydroalanine + H2O → H+ + NH3 + pyruvate  (cytosol)
   Genes: SDS or SDSL or SRR
   Evidence: PMID 15618015, 4156834
   KEGG R08698; MetaNetX MNXR94778

15. MAR00460, EC 2.7.1.31
   ATP + glycerate → 3-phospho-D-glycerate + ADP + H+  (mitochondria)
   Genes: GLYCTK
   Evidence: PMID 16753811, 216417, 2537226, 6252205
   Rhea 23517, 23516; KEGG R01514; MetaNetX MNXR100328

16. MAR03750, EC 2.3.1.13
   CoA + H+ + isobutyrylglycine → glycine + isobutyryl-CoA  (mitochondria)
   Genes: GLYAT or GLYATL2 or GLYATL1
   Evidence: PMID 3707752
   MetaNetX MNXR103672 Closed in the default model.

17. MAR03771, EC 2.3.1.13
   CoA + H+ + isovalerylglycine ⇌ glycine + isovaleryl-CoA  (mitochondria)
   Genes: GLYAT or GLYATL2 or GLYATL1
   Evidence: PMID 3707752
   MetaNetX MNXR103670

18. MAR03782, EC 2.3.1.13
   2-methylbutyryl-CoA + glycine → 2-methylbutyrylglycine + CoA + H+  (mitochondria)
   Genes: GLYAT or GLYATL2 or GLYATL1
   Evidence: PMID 3707752
   MetaNetX MNXR103671 Closed in the default model.

19. MAR03847, EC 2.3.1.29
   CoA + L-2-amino-3-oxobutanoic acid ⇌ acetyl-CoA + glycine  (mitochondria)
   Genes: GCAT
   Rhea 20739, 20736; KEGG R00371; MetaNetX MNXR100313

20. Acetylation of Glycine
   acetyl-CoA + glycine → CoA + H+ + Acetyl-Glycine  (mitochondria)
   Evidence: PMID 24816252

21. Acetylation of Threonine
   acetyl-CoA + threonine → CoA + H+ + Acetyl-Threonine  (mitochondria)
   Evidence: PMID 24816252 Closed in the default model.

22. Acetylation of Homoserine
   acetyl-CoA + homoserine → CoA + H+ + Acetylhomoserine  (mitochondria)
   Evidence: PMID 24816252 Closed in the default model.

23. MAR03939, EC 2.3.1.37
   2-amino-3-oxoadipate + CoA ⇌ glycine + succinyl-CoA  (mitochondria)
   Genes: ALAS1 or ALAS2 or CPNE7
   Evidence: PMID 7592562
   KEGG R00831

24. MAR04742, EC 2.3.1.37
   glycine + H+ + succinyl-CoA → 5-aminolevulinate + CO2 + CoA  (mitochondria)
   Genes: ALAS1 or ALAS2 or CPNE7
   Evidence: PMID 7592562
   Rhea 12922, 12921; KEGG R00830; MetaNetX MNXR95695

25. MAR04792, EC 2.1.2.1
   5,10-methylene-THF + glycine + H2O ⇌ serine + THF  (mitochondria)
   Genes: SHMT2
   Evidence: PMID 10762066, 6821365, 8505317
   Rhea 15484, 15481; KEGG R00945; MetaNetX MNXR100142

26. MAR08434, EC 1.8.1.4, 2.1.2.10
   S-aminomethyldihydrolipoamide + THF → 5,10-methylene-THF + dihydrolipoamide + H+ + NH3  (mitochondria)
   Genes: DLD and GCSH and AMT and GLDC
   MetaNetX MNXR100067

27. MAR06409, EC 1.8.1.4, 2.1.2.10
   H+ + lipoamide + NADH ⇌ dihydrolipoamide + NAD+  (mitochondria)
   Genes: DLD and GCSH and AMT and GLDC
   Evidence: PMID 2643922
   KEGG R01698; MetaNetX MNXR100066

28. MAR08436, EC 1.8.1.4, 2.1.2.10
   S-aminomethyldihydrolipoylprotein + THF → 5,10-methylene-THF + dihydrolipoylprotein + H+ + NH3  (mitochondria)
   Genes: DLD and GCSH and AMT and GLDC
   KEGG R04125; MetaNetX MNXR100068, MNXR100070

29. MAR08437, EC 1.8.1.4, 2.1.2.10
   H+ + lipoylprotein + NADH ⇌ dihydrolipoylprotein + NAD+  (mitochondria)
   Genes: DLD and GCSH and AMT and GLDC
   KEGG R03815; MetaNetX MNXR100069, MNXR100071

30. MAR08433, EC 1.8.1.4, 2.1.2.10
   glycine + H+ + lipoamide → CO2 + S-aminomethyldihydrolipoamide  (mitochondria)
   Genes: DLD and GCSH and AMT and GLDC
   MetaNetX MNXR100066

31. MAR08435, EC 1.4.4.2
   glycine + H+ + lipoylprotein → CO2 + S-aminomethyldihydrolipoylprotein  (mitochondria)
   Genes: DLD and GCSH and AMT and GLDC
   KEGG R03425; MetaNetX MNXR100067, MNXR100069

32. Formation of Propionyl-Glycine, EC 2.3.1.13
   glycine + propanoyl-CoA → CoA + H+ + Propionyl-Glycine  (mitochondria)
   Genes: GLYAT Closed in the default model.

33. Formation of Tiglylglycine, EC 2.3.1.13
   glycine + tiglyl-CoA → CoA + H+ + Tiglyl Glycine  (mitochondria)
   Genes: GLYAT Closed in the default model.

34. MAR03770, EC 1.3.8.5
   3-methylcrotonyl-CoA + FADH2 ⇌ FAD + isovaleryl-CoA  (mitochondria)
   Genes: ACADSB
   KEGG R04095

35. MAR03752, EC 1.3.8.5
   FADH2 + methacrylyl-CoA ⇌ FAD + isobutyryl-CoA  (mitochondria)
   Genes: ACADSB

36. MAR03772, EC 2.3.1.13
   3-methylcrotonoylglycine + CoA + H+ → 3-methylcrotonyl-CoA + glycine  (mitochondria)
   Genes: GLYAT or GLYATL2 or GLYATL1
   Evidence: PMID 657530, 11406611
   MetaNetX MNXR103609 Closed in the default model.

37. MAR03784, EC 1.3.8.5
   2-methylbutyryl-CoA + FAD ⇌ FADH2 + tiglyl-CoA  (mitochondria)
   Genes: ACADSB

38. MAR03849, EC 1.5.3.1, 1.5.99.1
   H2O + O2 + sarcosine → formaldehyde + glycine + H2O2  (peroxisome)
   Genes: SARDH or PIPOX
   Rhea 13314, 13313; KEGG R00610 Closed in the default model.

39. MAR04789, EC 1.4.3.3
   glycine + H2O + O2 → glyoxalate + H+ + H2O2 + NH3  (peroxisome)
   Genes: DAO
   KEGG R00366; MetaNetX MNXR100352 Closed in the default model.

40. MAR04791, EC 2.6.1.44
   alanine + glyoxalate → glycine + pyruvate  (peroxisome)
   Genes: AGXT
   KEGG R00369; MetaNetX MNXR95618 Closed in the default model.

41. MAR04467, EC 2.6.1.51
   pyruvate + serine → alanine + hydroxypyruvate  (peroxisome)
   Genes: AGXT
   KEGG R00585; MetaNetX MNXR104504 Closed in the default model.

42. MAR03852, EC 1.4.3.21
   aminoacetone + H2O + O2 → H+ + H2O2 + methylglyoxal + NH3  (cytosol)
   Genes: AOC3
   KEGG R02529; MetaNetX MNXR95149

43. MAR03856, EC 1.1.1.79, 1.1.1.81
   H+ + methylglyoxal + NADH → D-lactaldehyde + NAD+  (cytosol)
   Genes: GRHPR
   KEGG R02527; MetaNetX MNXR101008

44. MAR03860
   H+ + L-2-amino-3-oxobutanoic acid → aminoacetone + CO2  (mitochondria)
   KEGG R03758; MetaNetX MNXR95851

45. MAR04199, EC 3.5.1.14
   H2O + N-acetyl-L-alanine → acetate + alanine  (cytosol)
   Genes: ABHD14A-ACY1 or ACY1
   Evidence: PMID 9518469
   MetaNetX MNXR103710 Closed in the default model.

46. MAR04584, EC 2.7.3.2
   ATP + creatine → ADP + creatine-phosphate + H+  (cytosol)
   Genes: CKM or CKMT2 or CKB or CKMT1A or CKMT1B Closed in the default model.

47. MAR04696, EC 1.1.99.1
   choline + NAD+ → betaine_aldehyde + H+ + NADH  (cytosol)
   Genes: CHDH
   KEGG R08557; MetaNetX MNXR96697

48. MAR04697, EC 1.2.1.8
   betaine_aldehyde + H2O + NAD+ → betaine + 2 H+ + NADH  (cytosol)
   Genes: ALDH7A1
   Evidence: PMID 10505788, 7646513
   KEGG R02565; MetaNetX MNXR96237

49. MAR04699, EC 2.1.1.5
   betaine + homocysteine → dimethylglycine + methionine  (cytosol)
   Genes: BHMT2 or BHMT
   KEGG R02821; MetaNetX MNXR96250

50. MAR04698, EC 1.2.1.8
   betaine_aldehyde + H2O + NADP+ → betaine + 2 H+ + NADPH  (cytosol)
   Genes: ALDH7A1
   Evidence: PMID 10505788, 7646513
   KEGG R02566; MetaNetX MNXR96238

51. MAR04788, EC 2.6.1.44
   alanine + glyoxalate → glycine + pyruvate  (mitochondria)
   Genes: AGXT2 or AGXT
   KEGG R00369; MetaNetX MNXR95618

52. MAR08439, EC 1.5.8.4
   dimethylglycine + FAD + H2O → FADH2 + formaldehyde + sarcosine  (mitochondria)
   Genes: DMGDH
   MetaNetX MNXR97521 Closed in the default model.

53. MAR08441, EC 1.1.99.1
   choline + FAD → betaine_aldehyde + FADH2  (mitochondria)
   Genes: CHDH
   MetaNetX MNXR96702

54. MAR08440, EC 1.2.1.8
   betaine_aldehyde + H2O + NAD+ → betaine + 2 H+ + NADH  (mitochondria)
   Genes: ALDH7A1
   KEGG R02565; MetaNetX MNXR96237

55. MAR09718, EC 2.7.1.39
   ATP + homoserine → ADP + H+ + O-phospho-L-homoserine  (cytosol)
   KEGG R01771; MetaNetX MNXR100737

56. MAR09486, EC 4.2.3.1
   H2O + O-phospho-L-homoserine → Pi + threonine  (cytosol)
   Genes: THNSL1
   KEGG R01466; MetaNetX MNXR104846

57. MAR04284
   threonine → acetaldehyde + glycine  (cytosol)
   KEGG R00751; MetaNetX MNXR104833 Closed in the default model.

58. MAR04348, EC 4.3.1.19
   threonine → 2-oxobutyrate + H+ + NH3  (cytosol)
   Genes: SDS or SDSL
   KEGG R00996; MetaNetX MNXR104714

59. MAR08442, EC 1.2.7.2
   2-oxobutyrate + CoA + NAD+ → CO2 + NADH + propanoyl-CoA  (cytosol)
   MetaNetX MNXR102133 Closed in the default model.

60. MAR05392, EC 6.3.2.17
   6 ATP + 6 glutamate + THF → 6 ADP + 6 H+ + 6 Pi + THF-hexaglutamate  (cytosol)
   Genes: FPGS
   Evidence: PMID 16859665, 2645826, 2695555, 7027025, 7142207
   KEGG R00942; MetaNetX MNXR105464

61. MAR05393, EC 3.4.19.9
   6 H2O + THF-hexaglutamate → 6 glutamate + THF  (cytosol)
   Genes: GGH
   Evidence: PMID 12909365, 16859665
   KEGG R04242; MetaNetX MNXR105465

62. MAR07702, EC 1.1.1.79, 1.1.1.81
   glyoxalate + H+ + NADPH ⇌ glycolate + NADP+  (cytosol)
   Genes: GRHPR
   KEGG R00465; MetaNetX MNXR100332

63. MAR07703, EC 1.1.3.15
   glycolate + O2 → glyoxalate + H2O2  (cytosol)
   Genes: HAO1 or HAO2
   KEGG R00475; MetaNetX MNXR100338 Closed in the default model.

Subsystem: Glycine, serine and threonine metabolism